Folate biosynthesis in an organism or community that the file does not name
Subsystem of 2015_04_02_model (marichards/methanococcus), a genome-scale metabolic model of an organism or community that the file does not name. It holds 8 reactions and 4 genes.
The model file names no subsystems; reactions are grouped by the subsystem or pathway that their identifiers have in BiGG, VMH, KEGG or MetaCyc, so a group may be only a fragment of its pathway.

1. GTP 7,8-8,9-dihydrolase (rxn00302_c0), EC 3.5.4.16
   H2O + GTP → Formamidopyrimidine_nucleoside_triphosphate  (cytosol)
   Genes: mmp0034
   KEGG R00428

2. Formamidopyrimidine nucleoside triphosphate 7,8-8,9-dihydrolase (rxn03419_c0), EC 3.5.4.16
   H2O + Formamidopyrimidine_nucleoside_triphosphate ⇌ H + 2_5-Diaminopyrimidine_nucleoside_triphosphate + Formate  (cytosol)
   Genes: mmp0034
   KEGG R05046

3. GTP 7,8-8,9-dihydrolase (rxn03421_c0), EC 3.5.4.16, 6.-.-.-
   2_5-Diaminopyrimidine_nucleoside_triphosphate ⇌ 2_5-Diamino-6-5'-triphosphoryl-3'_4'-trihydroxy-2'-oxopentyl-_amino-4-oxopyrimidine  (cytosol)
   Genes: mmp0034
   KEGG R05048

4. 2-Amino-4-hydroxy-6-(erythro-1,2,3-trihydroxypropyl) (rxn03174_c0), EC 3.5.4.16
   2_5-Diamino-6-5'-triphosphoryl-3'_4'-trihydroxy-2'-oxopentyl-_amino-4-oxopyrimidine → H2O + 7_8-Dihydroneopterin_3'-triphosphate  (cytosol)
   Genes: mmp0034
   KEGG R04639

5. chorismate:L-glutamine aminotransferase (rxn01257_c0), EC 2.6.1.85
   L-Glutamine + Chorismate ⇌ L-Glutamate + ADC  (cytosol)
   Genes: mmp1005
   KEGG R01716

6. Dihydroneopterin monophosphate dephosphorylase (rxn03168_c0), EC 3.6.1.-
   H2O + Dihydroneopterin_phosphate ⇌ H + Phosphate + Dihydroneopterin  (cytosol)
   KEGG R04621

7. Dihydroneopterin aldolase (rxn02504_c0), EC 4.1.2.25
   Dihydroneopterin ⇌ 6-hydroxymethyl_dihydropterin + Glycolaldehyde  (cytosol)
   Genes: mmp0243
   KEGG R03504

8. ATP:2-amino-4-hydroxy-6-hydroxymethyl-7,8-dihydropteridine (rxn02503_c0), EC 2.7.6.3
   ATP + 6-hydroxymethyl_dihydropterin ⇌ AMP + 2-Amino-4-hydroxy-6-hydroxymethyl-7-8-dihydropteridinediphosphate  (cytosol)
   Genes: mmp0579
   KEGG R03503

Genes: mmp0034, mmp1005, mmp0243, mmp0579